Pathway: Bacterial chemotaxis - Halorubrum sp. 2020YC2
KEGG pathway hazz02030
Organism: Halorubrum sp. 2020YC2 (Prokaryotes > Archaea > Methanobacteriota > Halorubrum)
Genes are placed on KEGG's reference pathway by orthology. The organism may not use every step.
Class: Cellular Processes > Cell motility

[Interactions and regulation (reference wiring, genes placed by orthology)]
KI388_11155 [cheA] activates KI388_02080 [cheY]/KI388_12010 [cheY] and cheB by phosphorylation.
cheB activates and inhibits KI388_00055 [mcp] group (KI388_00055 [mcp], KI388_00335 [mcp], KI388_07770 [mcp], KI388_08670 [mcp], KI388_08845 [mcp], KI388_09190 [mcp], KI388_10745 [mcp], KI388_13380 [mcp]) by demethylation.
KI388_00055 [mcp] group activates the complex of KI388_11165 [cheW] + KI388_11155 [cheA].
KI388_02080 [cheY]/KI388_12010 [cheY] dissociates from KI388_12015 [cheC].
KI388_12015 [cheC] binds KI388_12020 [cheD].
KI388_12020 [cheD] activates KI388_00055 [mcp] group.
KI388_11150 [cheR] activates and inhibits KI388_00055 [mcp] group by methylation.

[Genes]
KI388_00055: HAMP domain-containing protein [K03406]
KI388_00335: extracellular solute-binding protein [K03406]
KI388_07770: HAMP domain-containing methyl-accepting chemotaxis protein [K03406]
KI388_08670: methyl-accepting chemotaxis protein [K03406]
KI388_08845: HAMP domain-containing protein [K03406]
KI388_09190: methyl-accepting chemotaxis protein [K03406]
KI388_10745: methyl-accepting chemotaxis protein [K03406]
KI388_13380: PAS domain-containing protein [K03406]
KI388_11155: chemotaxis protein CheA [K03407; EC 2.7.13.3]
KI388_11165: chemotaxis protein CheW [K03408]
KI388_02080: response regulator [K03413]
KI388_12010: response regulator [K03413]
KI388_12015: chemotaxis protein CheC [K03410]
cheB (KI388_11160): chemotaxis-specific protein-glutamate methyltransferase CheB [K03412; EC 3.1.1.61, 3.5.1.44]
KI388_12020: chemotaxis protein CheD [K03411; EC 3.5.1.44]
KI388_11150: protein-glutamate O-methyltransferase CheR [K00575; EC 2.1.1.80]
